ST_CH8 (SizheQiu/MetaStLbCom): Arginine and proline metabolism
Organism: an organism or community that the file does not name
14 reactions and 12 genes.
The model file names no subsystems; reactions are grouped by the subsystem or pathway that their identifiers have in BiGG, VMH, KEGG or MetaCyc, so a group may be only a fragment of its pathway.

1. carbamoyl-phosphate synthase (glutamine-hydrolysing), EC 6.3.5.5
   2 ATP + L Glutamine + H2O + Bicarbonate => 2 ADP + Carbamoyl phosphate + L Glutamate + 2 H + Phosphate  (cytoplasm)
   Genes: CH8_0584 and CH8_0585

2. ornithine carbamoyltransferase, EC 2.1.3.3
   Carbamoyl phosphate + L Ornithine <=> L Citrulline + H + Phosphate  (cytoplasm)
   Genes: CH8_0669

3. argininosuccinate synthase, EC 6.3.4.5
   L Aspartate + ATP + L Citrulline => AMP + N omega L Arginino succinate + H + Diphosphate  (cytoplasm)
   Genes: CH8_1916

4. argininosuccinate lyase, EC 4.3.2.1
   N omega L Arginino succinate <=> L Arginine + Fumarate  (cytoplasm)
   Genes: CH8_1915

5. acetylornithine transaminase, EC 2.6.1.11
   N2 Acetyl L ornithine + 2 Oxoglutarate <=> N Acetyl L glutamate 5 semialdehyde + L Glutamate  (cytoplasm)
   Genes: CH8_0521

6. N-acetyl-g-glutamyl-phosphate reductase, EC 1.2.1.38
   N Acetyl L glutamate 5 semialdehyde + NADP+ + Phosphate <=> N Acetyl L glutamyl 5 phosphate + H + Nicotinamide adenine dinucleotide phosphate reduced  (cytoplasm)
   Genes: CH8_0518

7. glutamate 5-kinase, EC 2.7.2.11
   ATP + L Glutamate => ADP + L Glutamate 5 phosphate  (cytoplasm)
   Genes: CH8_1805

8. glutamate-5-semialdehyde dehydrogenase, EC 1.2.1.41
   L Glutamate 5 phosphate + H + Nicotinamide adenine dinucleotide phosphate reduced => L Glutamate 5 semialdehyde + NADP+ + Phosphate  (cytoplasm)
   Genes: CH8_1804

9. L-glutamate 5-semialdehyde dehydratase (spontaneous)
   L Glutamate 5 semialdehyde <=> 1 Pyrroline 5 carboxylate + H2O + H  (cytoplasm)

10. acetylglutamate kinase, EC 2.7.2.8
   N Acetyl L glutamate + ATP => N Acetyl L glutamyl 5 phosphate + ADP  (cytoplasm)
   Genes: CH8_0520

11. methylthioadenosine nucleosidase, EC 3.2.2.16, 3.2.2.9
   5 Methylthioadenosine + H2O => 5 Methylthio D ribose + Adenine  (cytoplasm)
   Genes: CH8_0624

12. agmatinase, EC 3.5.3.11
   Agmatine + H2O => Putrescine + Urea  (cytoplasm)
   Genes: CH8_0992

13. succinate-semialdehyde dehydrogenase (NAD), EC 1.2.1.16, 1.2.1.24
   H2O + NAD+ + Succinic semialdehyde => 2 H + Nicotinamide adenine dinucleotide reduced + Succinate  (cytoplasm)

14. succinate-semialdehyde dehydrogenase (NADP), EC 1.2.1.16, 1.2.1.79
   H2O + NADP+ + Succinic semialdehyde => 2 H + Nicotinamide adenine dinucleotide phosphate reduced + Succinate  (cytoplasm)

Genes: CH8_0584, CH8_0585, CH8_0518, CH8_0520, CH8_0521, CH8_0624, CH8_0669, CH8_0992, CH8_1804, CH8_1805, CH8_1915, CH8_1916